Cardiolipin Biosynthesis CL(18:2(9Z,12Z)/22:6(4Z,7Z,10Z,13Z,16Z,19Z)/22:6(4Z,7Z,10Z,13Z,16Z,19Z)/22:5(7Z,10Z,13Z,16Z,19Z)) (SMP0071972, PW072988)

Organism: Mus musculus
Category: Metabolite Pathway / Metabolic
Propagated by homology from SMP0029559

Summary:
Cardiolipin (CL) is an important component of the inner mitochondrial membrane where it constitutes about 20% of the total lipid composition. It is essential for the optimal function of numerous enzymes that are involved in mitochondrial energy metabolism (Wikipedia). Cardiolipin biosynthesis occurs mainly in the mitochondria, but there also exists an alternative synthesis route for CDP-diacylglycerol that takes place in the endoplasmic reticulum. This second route may supplement this pathway. All membrane-localized enzymes are coloured dark green in the image. First, dihydroxyacetone phosphate (or glycerone phosphate) from glycolysis is used by the cytosolic enzyme glycerol-3-phosphate dehydrogenase [NAD(+)] to synthesize sn-glycerol 3-phosphate. Second, the mitochondrial outer membrane enzyme glycerol-3-phosphate acyltransferase esterifies an acyl-group to the sn-1 position of sn-glycerol 3-phosphate to form 1-acyl-sn-glycerol 3-phosphate (lysophosphatidic acid or LPA). Third, the enzyme 1-acyl-sn-glycerol-3-phosphate acyltransferase converts LPA into phosphatidic acid (PA or 1,2-diacyl-sn-glycerol 3-phosphate) by esterifying an acyl-group to the sn-2 position of the glycerol backbone. PA is then transferred to the inner mitochondrial membrane to continue cardiolipin synthesis. Fourth, magnesium-dependent phosphatidate cytidylyltransferase catalyzes the conversion of PA into CDP-diacylglycerol. Fifth, CDP-diacylglycerol--glycerol-3-phosphate 3-phosphatidyltransferase synthesizes phosphatidylglycerophosphate (PGP). Sixth, phosphatidylglycerophosphatase and protein-tyrosine phosphatase dephosphorylates PGP to form phosphatidylglycerol (PG). Last, cardiolipin synthase catalyzes the synthesis of cardiolipin by transferring a phosphatidyl group from a second CDP-diacylglycerol to PG. It requires a divalent metal cation cofactor.

Proteins:
Glycerol-3-phosphate acyltransferase 1, mitochondrial (Gpam, Q61586); Phosphatidylglycerophosphatase and protein-tyrosine phosphatase 1 (Ptpmt1, Q66GT5); CDP-diacylglycerol--glycerol-3-phosphate 3-phosphatidyltransferase, mitochondrial (Pgs1, Q8BHF7); Phosphatidate cytidylyltransferase 2 (Cds2, Q99L43); 1-acyl-sn-glycerol-3-phosphate acyltransferase epsilon (Agpat5, Q9D1E8); Cardiolipin synthase (CMP-forming) (Crls1, Q80ZM8); Glycerol-3-phosphate dehydrogenase [NAD(+)], cytoplasmic (Gpd1, P13707)

Metabolites:
CDP-DG(18:2(9Z,12Z)/22:6(4Z,7Z,10Z,13Z,16Z,19Z)); CDP-DG(22:6(4Z,7Z,10Z,13Z,16Z,19Z)/22:5(7Z,10Z,13Z,16Z,19Z)); CL(18:2(9Z,12Z)/22:6(4Z,7Z,10Z,13Z,16Z,19Z)/22:6(4Z,7Z,10Z,13Z,16Z,19Z)/22:5(7Z,10Z,13Z,16Z,19Z)); Coenzyme A; Cytidine monophosphate; Cytidine triphosphate; Dihydroxyacetone phosphate; Docosahexaenoyl-CoA; Glycerol 3-phosphate; Hydrogen Ion; LPA(18:2(9Z,12Z)/0:0); Linoleoyl-CoA; NAD; NADH; PA(18:2(9Z,12Z)/22:6(4Z,7Z,10Z,13Z,16Z,19Z)); PG(18:2(9Z,12Z)/22:6(4Z,7Z,10Z,13Z,16Z,19Z)); PGP(18:2(9Z,12Z)/22:6(4Z,7Z,10Z,13Z,16Z,19Z)); Phosphate; Pyrophosphate; Water

Reactions:
1. NADH + Dihydroxyacetone phosphate + Hydrogen Ion => NAD + Glycerol 3-phosphate; enzyme: Glycerol-3-phosphate dehydrogenase [NAD(+)], cytoplasmic (Gpd1)
2. Linoleoyl-CoA + Glycerol 3-phosphate => Coenzyme A + LPA(18:2(9Z,12Z)/0:0); enzyme: Glycerol-3-phosphate acyltransferase 1, mitochondrial (Gpam)
3. Docosahexaenoyl-CoA + LPA(18:2(9Z,12Z)/0:0) => Coenzyme A + PA(18:2(9Z,12Z)/22:6(4Z,7Z,10Z,13Z,16Z,19Z)); enzyme: 1-acyl-sn-glycerol-3-phosphate acyltransferase epsilon (Agpat5)
4. Transport: PA(18:2(9Z,12Z)/22:6(4Z,7Z,10Z,13Z,16Z,19Z)) [Mitochondrial Outer Membrane] => PA(18:2(9Z,12Z)/22:6(4Z,7Z,10Z,13Z,16Z,19Z)) [Mitochondrial Inner Membrane]
5. Cytidine triphosphate + PA(18:2(9Z,12Z)/22:6(4Z,7Z,10Z,13Z,16Z,19Z)) => CDP-DG(18:2(9Z,12Z)/22:6(4Z,7Z,10Z,13Z,16Z,19Z)) + Pyrophosphate; enzyme: Phosphatidate cytidylyltransferase 2 (Cds2); EC 2.7.7.41
6. CDP-DG(18:2(9Z,12Z)/22:6(4Z,7Z,10Z,13Z,16Z,19Z)) + Glycerol 3-phosphate => Cytidine monophosphate + PGP(18:2(9Z,12Z)/22:6(4Z,7Z,10Z,13Z,16Z,19Z)); enzyme: CDP-diacylglycerol--glycerol-3-phosphate 3-phosphatidyltransferase, mitochondrial (Pgs1); EC 2.7.8.5
7. Water + PGP(18:2(9Z,12Z)/22:6(4Z,7Z,10Z,13Z,16Z,19Z)) => PG(18:2(9Z,12Z)/22:6(4Z,7Z,10Z,13Z,16Z,19Z)) + Phosphate; enzyme: Phosphatidylglycerophosphatase and protein-tyrosine phosphatase 1 (Ptpmt1)
8. PG(18:2(9Z,12Z)/22:6(4Z,7Z,10Z,13Z,16Z,19Z)) + CDP-DG(22:6(4Z,7Z,10Z,13Z,16Z,19Z)/22:5(7Z,10Z,13Z,16Z,19Z)) => Cytidine monophosphate + CL(18:2(9Z,12Z)/22:6(4Z,7Z,10Z,13Z,16Z,19Z)/22:6(4Z,7Z,10Z,13Z,16Z,19Z)/22:5(7Z,10Z,13Z,16Z,19Z)); enzyme: Cardiolipin synthase (CMP-forming) (Crls1)

Linked pathways:
Glycolysis via Dihydroxyacetone phosphate

References:
PMID 22409430